Inositol phosphate metabolism in Sinorhizobium fredii NGR234
Subsystem of KBase model GCF_000018545.1, a genome-scale metabolic model of Sinorhizobium fredii NGR234. It holds 5 reactions and 9 genes.
The model file names no subsystems; reactions are grouped by the subsystem or pathway that their identifiers have in BiGG, VMH, KEGG or MetaCyc, so a group may be only a fragment of its pathway.

1. 1D-myo-Inositol 1-phosphate phosphohydrolase (rxn00881_c0), EC 3.1.3.25
   H2O + Inositol 1-phosphate -> Phosphate + L-Inositol  (cytosol)
   Genes: NGR_b02230 and NGR_c28230

2. 1D-myo-Inositol 4-phosphate phosphohydrolase (rxn00882_c0), EC 3.1.3.25
   H2O + Inositol 4-phosphate -> Phosphate + L-Inositol  (cytosol)
   Genes: NGR_b02230 and NGR_c28230

3. 2,4,6/3,5-Pentahydroxycyclohexanone hydro-lyase (rxn02007_c0), EC 4.2.1.44
   2-Inosose -> H2O + DKDI  (cytosol)
   Genes: NGR_b04470 and NGR_c37010 and NGR_b21640

4. 3D-(3,5/4)-Trihydroxycyclohexane-1,2-dione acylhydrolase (decyclizing) (rxn12147_c0), EC 3.7.1.-, 3.7.1.22
   H2O + DKDI -> H+ + 5-Deoxy glucuronic acid  (cytosol)
   Genes: NGR_c25970 and NGR_b04500 and NGR_c37020

5. 5-Deoxy-glucuranate isomerase (rxn12146_c0), EC 5.3.1.-
   5-Deoxy glucuronic acid <-> DKH  (cytosol)
   Genes: NGR_c37000

Genes: NGR_b02230, NGR_c28230, NGR_c37000, NGR_b04470, NGR_c37010, NGR_b21640, NGR_c25970, NGR_b04500, NGR_c37020